Galactose metabolism in Lactococcus lactis subsp. cremoris A76
Subsystem of Path2Models BMID000000142711, a genome-scale metabolic model of Lactococcus lactis subsp. cremoris A76. It holds 16 reactions and 15 genes.
The model assigns no subsystems; reactions are grouped by the KEGG pathway of their KEGG reaction, so a group may be only a fragment of its pathway. Arrows are two-way because the pipeline did not curate directions.

- H(+) + alpha-D-glucose 6-phosphate(2-) + ADP <-> ATP + alpha-D-glucose in the intracellular. ATP:alpha-D-glucose 6-phosphotransferase (EC 2.7.1.1, 2.7.1.2), encoded by llh_11680.
- H2O + alpha-D-glucose 6-phosphate(2-) <-> phosphate + alpha-D-glucose in the intracellular. alpha-D-Glucose 6-phosphate phosphohydrolase (EC 3.1.3.9), encoded by llh_11680.
- H(+) + diphosphate(3-) + UDP-D-glucose(2-) <-> H(+) + UTP (3-) + alpha-D-glucose 1-phosphate(2-) in the intracellular. UTP:alpha-D-glucose-1-phosphate uridylyltransferase (EC 2.7.7.9), encoded by llh_7345.
- alpha-D-galactose 1-phosphate(2-) + UDP-D-glucose(2-) <-> alpha-D-glucose 1-phosphate(2-) + UDP-alpha-D-galactose in the intracellular. UDP-glucose:alpha-D-galactose-1-phosphate uridylyltransferase (EC 2.7.7.12), encoded by llh_11335.
- UDP-D-glucose(2-) <-> UDP-alpha-D-galactose in the intracellular. UDP-glucose 4-epimerase (EC 5.1.3.2), encoded by llh_11330 or llh_1290.
- H(+) + diphosphate(3-) + UDP-alpha-D-galactose <-> H(+) + UTP (3-) + alpha-D-galactose 1-phosphate(2-) in the intracellular. UTP:alpha-D-galactose-1-phosphate uridylyltransferase (EC 2.7.7.10), encoded by llh_11335.
- H(+) + alpha-D-galactose 1-phosphate(2-) + ADP <-> ATP + D-galactopyranose in the intracellular. ATP:D-galactose 1-phosphotransferase (EC 2.7.1.6), encoded by llh_11340.
- 2 H(+) + D-tagatose 1,6-bisphosphate + UDP <-> UTP (3-) + D-tagatofuranose 6-phosphate(2-) in the intracellular. UTP:D-Tagatose 6-phosphate 1-phosphotransferase (EC 2.7.1.11), encoded by llh_7320 or llh_14040.
- H(+) + D-tagatose 1,6-bisphosphate + ADP <-> ATP + D-tagatofuranose 6-phosphate(2-) in the intracellular. ATP:D-tagatose-6-phosphate 1-phosphotransferase (EC 2.7.1.11, 2.7.1.144, 2.7.1.145, 2.7.1.56), encoded by llh_14040 or llh_7320.
- 2 H(+) + D-tagatose 1,6-bisphosphate + CDP <-> CTP(3-) + D-tagatofuranose 6-phosphate(2-) in the intracellular. CTP:D-Tagatose 6-phosphate 1-phosphotransferase (EC 2.7.1.11), encoded by llh_7320 or llh_14040.
- 2 H(+) + D-tagatose 1,6-bisphosphate + IDP <-> ITP(3-) + D-tagatofuranose 6-phosphate(2-) in the intracellular. ITP:D-Tagatose 6-phosphate 1-phosphotransferase (EC 2.7.1.11), encoded by llh_7320 or llh_14040.
- D-tagatofuranose 6-phosphate(2-) <-> D-galactose 6-phosphate in the intracellular. D-Galactose 6-phosphate ketol-isomerase (EC 5.3.1.26), encoded by llh_14045 or llh_14050.
- H2O + lactose 6-phosphate <-> beta-D-glucose + D-galactose 6-phosphate in the intracellular. Lactose 6-phosphate 6-phosphogalactohydrolase (EC 3.2.1.85), encoded by llh_14020.
- D-tagatose 1,6-bisphosphate <-> D-glyceraldehyde 3-phosphate + glycerone phosphate in the intracellular. D-tagatose 1,6-bisphosphate D-glyceraldehyde-3-phosphate-lyase (glycerone-phosphate-forming) (EC 4.1.2.40), encoded by llh_14035.
- sucrose + H2O <-> beta-D-fructofuranose + D-glucopyranose in the intracellular. sucrose glucohydrolase (EC 3.2.1.10, 3.2.1.20, 3.2.1.26, 3.2.1.48), encoded by llh_4045.
- 2 H(+) + lactose 6-phosphate + Protein histidine <-> lactose + Protein N(pi)-phospho-L-histidine in the intracellular. Protein-N(pai)-phosphohistidine:sugar N(pai)-phosphotransferase (EC 2.7.1.69), encoded by llh_14025 or llh_14030.

Genes: llh_11680, llh_7345, llh_14040, llh_7320, llh_14035, llh_14020, llh_4045, llh_14025, llh_14030, llh_11330, llh_1290, llh_11335, llh_11340, llh_14045, llh_14050